Pathway: Microbial metabolism in diverse environments - Biomphalaria glabrata (bloodfluke planorb)
KEGG pathway bgt01120
Organism: Biomphalaria glabrata (bloodfluke planorb) (Eukaryotes > Animals > other Protostomes > Mollusks)
Projected from a reference pathway through KEGG orthologs, so not all of it need apply to this organism.
Only part of this genome's gene assignments is listed here.
Class: Pathway map

[Pentose phosphate pathway (Pentose phosphate cycle) (module M00004, complete in this genome)]
Step 1: beta-D-Glucose 6-phosphate <=> D-Glucono-1,5-lactone 6-phosphate. beta-D-Glucose 6-phosphate + NADP+ <=> D-Glucono-1,5-lactone 6-phosphate + NADPH + H+ (R02736, EC 1.1.1.363, 1.1.1.49). Catalysed by glucose-6-phosphate 1-dehydrogenase: 106079923. Alternatively: beta-D-Glucose 6-phosphate + NAD+ <=> D-Glucono-1,5-lactone 6-phosphate + NADH + H+ (R10907, EC 1.1.1.363). Catalysed by glucose-6-phosphate 1-dehydrogenase: 106079923.
Step 2: D-Glucono-1,5-lactone 6-phosphate <=> 6-Phospho-D-gluconate. D-Glucono-1,5-lactone 6-phosphate + H2O <=> 6-Phospho-D-gluconate (R02035, EC 3.1.1.31). Catalysed by 6-phosphogluconolactonase: 106078864.
Step 3: 6-Phospho-D-gluconate <=> D-Ribulose 5-phosphate. 6-Phospho-D-gluconate + NADP+ <=> D-Ribulose 5-phosphate + CO2 + NADPH + H+ (R01528, EC 1.1.1.44). Catalysed by 6-phosphogluconate dehydrogenase: 106056049. Alternatively: 6-Phospho-D-gluconate + NAD+ <=> D-Ribulose 5-phosphate + CO2 + NADH + H+ (R10221, EC 1.1.1.343). Catalysed by 6-phosphogluconate dehydrogenase: 106056049.
Step 4: D-Ribulose 5-phosphate <=> D-Xylulose 5-phosphate (R01529, EC 5.1.3.1). Catalysed by ribulose-phosphate 3-epimerase: 106058709.
Step 5: From the product of step 3: D-Ribulose 5-phosphate <=> D-Ribose 5-phosphate. D-Ribose 5-phosphate <=> D-Ribulose 5-phosphate (R01056, EC 5.3.1.6). Catalysed by ribose 5-phosphate isomerase A: 106064560.
Step 6: D-Ribose 5-phosphate + D-Xylulose 5-phosphate <=> Sedoheptulose 7-phosphate + D-Glyceraldehyde 3-phosphate. Sedoheptulose 7-phosphate + D-Glyceraldehyde 3-phosphate <=> D-Ribose 5-phosphate + D-Xylulose 5-phosphate (R01641, EC 2.2.1.1). Catalysed by transketolase: 106053035.
Step 7: Sedoheptulose 7-phosphate + D-Glyceraldehyde 3-phosphate <=> D-Erythrose 4-phosphate + D-Fructose 6-phosphate (R08575, EC 2.2.1.2). Catalysed by transaldolase: 106070602.
Step 8: D-Erythrose 4-phosphate + D-Xylulose 5-phosphate <=> D-Fructose 6-phosphate + D-Glyceraldehyde 3-phosphate. D-Fructose 6-phosphate + D-Glyceraldehyde 3-phosphate <=> D-Erythrose 4-phosphate + D-Xylulose 5-phosphate (R01067, EC 2.2.1.1). Catalysed by transketolase: 106053035.
Step 9: D-Fructose 6-phosphate <=> alpha-D-Glucose 6-phosphate. alpha-D-Glucose 6-phosphate <=> D-Fructose 6-phosphate (R13199, EC 5.3.1.9). Catalysed by glucose-6-phosphate isomerase: 106063350.
Step 10: alpha-D-Glucose 6-phosphate <=> beta-D-Glucose 6-phosphate (R02739, EC 5.1.3.15, 5.3.1.9). Catalysed by glucose-6-phosphate 1-epimerase: 106068551; glucose-6-phosphate isomerase: 106063350.

[Reductive pentose phosphate cycle (Calvin cycle) (module M00165, partly present)]
Step 1: CO2 + D-Ribulose 1,5-bisphosphate <=> 3-Phospho-D-glycerate. Reaction R00024.
Step 2: 3-Phospho-D-glycerate <=> 3-Phospho-D-glyceroyl phosphate. ATP + 3-Phospho-D-glycerate <=> ADP + 3-Phospho-D-glyceroyl phosphate (R01512, EC 2.7.2.3). Catalysed by phosphoglycerate kinase: 106054624, 106076092, 106079506.
Step 3: 3-Phospho-D-glyceroyl phosphate <=> D-Glyceraldehyde 3-phosphate. D-Glyceraldehyde 3-phosphate + Orthophosphate + NAD+ <=> 3-Phospho-D-glyceroyl phosphate + NADH + H+ (R01061, EC 1.2.1.12). Catalysed by glyceraldehyde 3-phosphate dehydrogenase (phosphorylating): 106071275, 106078697.
Step 4: D-Glyceraldehyde 3-phosphate <=> Glycerone phosphate (R01015, EC 5.3.1.1). Catalysed by triosephosphate isomerase (TIM): 106057428.
Step 5: D-Glyceraldehyde 3-phosphate + Glycerone phosphate <=> D-Fructose 1,6-bisphosphate. D-Fructose 1,6-bisphosphate <=> Glycerone phosphate + D-Glyceraldehyde 3-phosphate (R01068, EC 4.1.2.13). Catalysed by fructose-bisphosphate aldolase, class I: 106068389, 106068737, 106075140.
Step 6: D-Fructose 1,6-bisphosphate <=> D-Fructose 6-phosphate. D-Fructose 1,6-bisphosphate + H2O <=> D-Fructose 6-phosphate + Orthophosphate (R00762, EC 3.1.3.11). Catalysed by fructose-1,6-bisphosphatase I: 106074797.
Step 7: D-Fructose 6-phosphate + D-Glyceraldehyde 3-phosphate <=> D-Erythrose 4-phosphate + D-Xylulose 5-phosphate. Reaction R01067 (106053035), as in step 8 of module M00004.
Step 8: D-Erythrose 4-phosphate + Glycerone phosphate <=> Sedoheptulose 1,7-bisphosphate. Sedoheptulose 1,7-bisphosphate <=> Glycerone phosphate + D-Erythrose 4-phosphate (R01829, EC 4.1.2.13). Catalysed by fructose-bisphosphate aldolase, class I: 106068389, 106068737, 106075140.
Step 9: From the product of step 7: D-Erythrose 4-phosphate + D-Fructose 6-phosphate <=> Sedoheptulose 7-phosphate + D-Glyceraldehyde 3-phosphate. Reaction R08575 (106070602), as in step 7 of module M00004.
Step 10: From the product of step 8: Sedoheptulose 1,7-bisphosphate <=> Sedoheptulose 7-phosphate. Reaction R01845.
Step 11: Sedoheptulose 7-phosphate + D-Glyceraldehyde 3-phosphate <=> D-Ribose 5-phosphate + D-Xylulose 5-phosphate. Reaction R01641 (106053035), as in step 6 of module M00004.
Step 12: D-Ribose 5-phosphate <=> D-Ribulose 5-phosphate. Reaction R01056 (106064560), as in step 5 of module M00004.
Step 13: From the product of step 11: D-Xylulose 5-phosphate <=> D-Ribulose 5-phosphate. Reaction R01529 (106058709), as in step 4 of module M00004.
Step 14: D-Ribulose 5-phosphate <=> D-Ribulose 1,5-bisphosphate. Reaction R01523.

[Further reactions]
- Acetyl-CoA <=> Malonyl-CoA. ATP + Acetyl-CoA + HCO3- <=> ADP + Orthophosphate + Malonyl-CoA (R00742, EC 6.4.1.2). Catalysed by acetyl-CoA carboxylase / biotin carboxylase 1: 106052906.
- 3-Hydroxypropionyl-CoA <=> Propenoyl-CoA. 3-Hydroxypropionyl-CoA <=> Propenoyl-CoA + H2O (R03045, EC 4.2.1.17). Catalysed by enoyl-CoA hydratase: 106078615; enoyl-CoA hydratase / 3-hydroxyacyl-CoA dehydrogenase / 3,2-trans-enoyl-CoA isomerase: 106068419; enoyl-CoA hydratase / long-chain 3-hydroxyacyl-CoA dehydrogenase: 106057657.
- Propanoyl-CoA <=> (S)-Methylmalonyl-CoA. ATP + Propanoyl-CoA + HCO3- <=> ADP + Orthophosphate + (S)-Methylmalonyl-CoA (R01859, EC 6.4.1.3). Catalysed by propionyl-CoA carboxylase alpha subunit: 106057151; propionyl-CoA carboxylase beta subunit: 106055804.
- (S)-Methylmalonyl-CoA <=> (R)-Methylmalonyl-CoA. (R)-Methylmalonyl-CoA <=> (S)-Methylmalonyl-CoA (R02765, EC 5.1.99.1). Catalysed by methylmalonyl-CoA/ethylmalonyl-CoA epimerase: 106079731.
- (R)-Methylmalonyl-CoA <=> Succinyl-CoA (R00833, EC 5.4.99.2). Catalysed by methylmalonyl-CoA mutase: 106071399.
- Succinate <=> Fumarate. Quinone + Succinate <=> Hydroquinone + Fumarate (R02164, EC 1.3.5.1). Catalysed by succinate dehydrogenase (ubiquinone) flavoprotein subunit: 106080325; succinate dehydrogenase (ubiquinone) iron-sulfur subunit: 106076770; succinate dehydrogenase (ubiquinone) cytochrome b560 subunit: 106055175; succinate dehydrogenase (ubiquinone) membrane anchor subunit: 106060370.
- Fumarate <=> (S)-Malate. (S)-Malate <=> Fumarate + H2O (R01082, EC 4.2.1.2). Catalysed by fumarate hydratase, class I: 106066837; fumarate hydratase, class II: 106057122.
- Crotonoyl-CoA <=> (S)-3-Hydroxybutanoyl-CoA. (S)-3-Hydroxybutanoyl-CoA <=> Crotonoyl-CoA + H2O (R03026, EC 4.2.1.17). Catalysed by enoyl-CoA hydratase: 106078615; enoyl-CoA hydratase / 3-hydroxyacyl-CoA dehydrogenase / 3,2-trans-enoyl-CoA isomerase: 106068419; enoyl-CoA hydratase / long-chain 3-hydroxyacyl-CoA dehydrogenase: 106057657.
- (S)-3-Hydroxybutanoyl-CoA <=> Acetoacetyl-CoA. (S)-3-Hydroxybutanoyl-CoA + NAD+ <=> Acetoacetyl-CoA + NADH + H+ (R01975, EC 1.1.1.35). Catalysed by 3-hydroxyacyl-CoA dehydrogenase: 106057696, 106060215; enoyl-CoA hydratase / 3-hydroxyacyl-CoA dehydrogenase / 3,2-trans-enoyl-CoA isomerase: 106068419.
- Acetoacetyl-CoA <=> Acetyl-CoA. 2 Acetyl-CoA <=> CoA + Acetoacetyl-CoA (R00238, EC 2.3.1.9). Catalysed by acetyl-CoA C-acetyltransferase: 106058704, 106065149.
- Pyruvate <=> Oxaloacetate. ATP + Pyruvate + HCO3- <=> ADP + Orthophosphate + Oxaloacetate (R00344, EC 6.4.1.1). Catalysed by pyruvate carboxylase: 106072138.
- Oxaloacetate <=> (S)-Malate. (S)-Malate + NAD+ <=> Oxaloacetate + NADH + H+ (R00342, EC 1.1.1.37). Catalysed by malate dehydrogenase: 106054412, 106056875; malate dehydrogenase: 106067662.
- 2-Oxoglutarate <=> Isocitrate. Isocitrate + NADP+ <=> 2-Oxoglutarate + CO2 + NADPH + H+ (R00267, EC 1.1.1.42). Catalysed by isocitrate dehydrogenase: 106060481.
- Citrate <=> Acetyl-CoA. ATP + Citrate + CoA <=> ADP + Orthophosphate + Acetyl-CoA + Oxaloacetate (R00352, EC 2.3.3.8). Catalysed by ATP citrate (pro-S)-lyase: 106058278.
- (2S)-Ethylmalonyl-CoA <=> (2R)-Ethylmalonyl-CoA (R09979, EC 5.1.99.1). Catalysed by methylmalonyl-CoA/ethylmalonyl-CoA epimerase: 106079731.
- Oxaloacetate + Acetyl-CoA <=> Citrate. Citrate + CoA <=> Acetyl-CoA + H2O + Oxaloacetate (R00351, EC 2.3.3.1). Catalysed by citrate synthase: 106053094.
- Isocitrate <=> Oxalosuccinate. Isocitrate + NADP+ <=> Oxalosuccinate + NADPH + H+ (R01899, EC 1.1.1.42). Catalysed by isocitrate dehydrogenase: 106060481.
- Oxalosuccinate <=> 2-Oxoglutarate. Oxalosuccinate <=> 2-Oxoglutarate + CO2 (R00268, EC 1.1.1.42). Catalysed by isocitrate dehydrogenase: 106060481.
- 2-Oxoglutarate <=> L-Glutamate. L-Glutamate + NADP+ + H2O <=> 2-Oxoglutarate + Ammonia + NADPH + H+ (R00248, EC 1.4.1.3). Catalysed by glutamate dehydrogenase (NAD(P)+): 106066745.
- Glutaryl-CoA <=> Crotonoyl-CoA. Glutaryl-CoA + Electron-transferring flavoprotein <=> Crotonoyl-CoA + Reduced electron-transferring flavoprotein + CO2 (R02488, EC 1.3.8.6). Catalysed by glutaryl-CoA dehydrogenase: 106064977.
- L-2-Aminoadipate <=> 2-Oxoadipate. L-2-Aminoadipate + 2-Oxoglutarate <=> 2-Oxoadipate + L-Glutamate (R01939, EC 2.6.1.39). Catalysed by kynurenine/2-aminoadipate aminotransferase: 106071783.
- L-Serine <=> Hydroxypyruvate. L-Serine + Glyoxylate <=> Hydroxypyruvate + Glycine (R00588, EC 2.6.1.45). Catalysed by alanine-glyoxylate transaminase / serine-glyoxylate transaminase / serine-pyruvate transaminase: 106072728.
- Hydroxypyruvate <=> D-Glycerate. D-Glycerate + NAD+ <=> Hydroxypyruvate + NADH + H+ (R01388, EC 1.1.1.81). Catalysed by glyoxylate/hydroxypyruvate reductase: 106050919.
- D-Glycerate <=> 2-Phospho-D-glycerate. D-Glycerate + ATP <=> 2-Phospho-D-glycerate + ADP (R08572, EC 2.7.1.165). Catalysed by glycerate 2-kinase: 106054084, 106054085, 106054086.
- 2-Phospho-D-glycerate <=> Phosphoenolpyruvate. 2-Phospho-D-glycerate <=> Phosphoenolpyruvate + H2O (R00658, EC 4.2.1.11). Catalysed by enolase 1/2/3: 106054005.
- 5-Carboxy-2-pentenoyl-CoA <=> (3S)-3-Hydroxyadipyl-CoA. 5-Carboxy-2-pentenoyl-CoA + H2O <=> (3S)-3-Hydroxyadipyl-CoA (R06942, EC 4.2.1.17). Catalysed by enoyl-CoA hydratase: 106078615; enoyl-CoA hydratase / 3-hydroxyacyl-CoA dehydrogenase / 3,2-trans-enoyl-CoA isomerase: 106068419; enoyl-CoA hydratase / long-chain 3-hydroxyacyl-CoA dehydrogenase: 106057657.
- (3S)-3-Hydroxyadipyl-CoA <=> 3-Oxoadipyl-CoA. (3S)-3-Hydroxyadipyl-CoA + NAD+ <=> 3-Oxoadipyl-CoA + NADH + H+ (R06941, EC 1.1.1.35). Catalysed by 3-hydroxyacyl-CoA dehydrogenase: 106057696, 106060215; enoyl-CoA hydratase / 3-hydroxyacyl-CoA dehydrogenase / 3,2-trans-enoyl-CoA isomerase: 106068419.
- Oxaloacetate <=> L-Aspartate. L-Aspartate + 2-Oxoglutarate <=> Oxaloacetate + L-Glutamate (R00355, EC 2.6.1.1). Catalysed by aspartate aminotransferase, cytoplasmic: 106058121; aspartate aminotransferase, mitochondrial: 106079044.
- Pyruvate <=> L-Alanine. L-Alanine + 2-Oxoglutarate <=> Pyruvate + L-Glutamate (R00258, EC 2.6.1.2). Catalysed by alanine transaminase: 106067572, 106079172.
- Formate + Tetrahydrofolate <=> 10-Formyltetrahydrofolate. Tetrahydrofolate + Formate + ATP <=> ADP + Orthophosphate + 10-Formyltetrahydrofolate (R00943, EC 6.3.4.3). Catalysed by methylenetetrahydrofolate dehydrogenase (NADP+) / methenyltetrahydrofolate cyclohydrolase / formyltetrahydrofolate synthetase: 106057065.
- 10-Formyltetrahydrofolate <=> 5,10-Methenyltetrahydrofolate. 5,10-Methenyltetrahydrofolate + H2O <=> 10-Formyltetrahydrofolate + H+ (R01655, EC 3.5.4.9). Catalysed by methylenetetrahydrofolate dehydrogenase (NADP+) / methenyltetrahydrofolate cyclohydrolase / formyltetrahydrofolate synthetase: 106057065.
- 5,10-Methenyltetrahydrofolate <=> 5,10-Methylenetetrahydrofolate. 5,10-Methylenetetrahydrofolate + NADP+ <=> 5,10-Methenyltetrahydrofolate + NADPH (R01220, EC 1.5.1.5). Catalysed by methylenetetrahydrofolate dehydrogenase (NADP+) / methenyltetrahydrofolate cyclohydrolase / formyltetrahydrofolate synthetase: 106057065.
- (2R)-3-Sulfolactate <=> 3-Sulfopyruvate. (2R)-3-Sulfolactate + NAD+ <=> 3-Sulfopyruvate + NADH + H+ (R07136, EC 1.1.1.37). Catalysed by malate dehydrogenase: 106054412, 106056875; malate dehydrogenase: 106067662.
- 3-Oxopropanoate <=> Acetyl-CoA. 3-Oxopropanoate + CoA + NAD+ <=> Acetyl-CoA + CO2 + NADH + H+ (R00705, EC 1.2.1.18, 1.2.1.27). Catalysed by malonate-semialdehyde dehydrogenase (acetylating) / methylmalonate-semialdehyde dehydrogenase: 106053266, 106055369, 106055391, 106069293.
- 3-Oxopropanoate <=> Acetyl-CoA. 3-Oxopropanoate + CoA + NADP+ <=> Acetyl-CoA + CO2 + NADPH + H+ (R00706, EC 1.2.1.18). Catalysed by malonate-semialdehyde dehydrogenase (acetylating) / methylmalonate-semialdehyde dehydrogenase: 106053266, 106055369, 106055391, 106069293.
- Glycerone <=> Glycerone phosphate. ATP + Glycerone <=> ADP + Glycerone phosphate (R01011, EC 2.7.1.29). Catalysed by triose/dihydroxyacetone kinase / FAD-AMP lyase (cyclizing): 106057946.
- D-Fructose 6-phosphate <=> D-Fructose 1,6-bisphosphate. ATP + D-Fructose 6-phosphate <=> ADP + D-Fructose 1,6-bisphosphate (R00756, EC 2.7.1.11). Catalysed by 6-phosphofructokinase 1: 106056662, 106060056.
- Sulfate <=> Adenylyl sulfate. ATP + Sulfate <=> Diphosphate + Adenylyl sulfate (R00529, EC 2.7.7.4). Catalysed by 3'-phosphoadenosine 5'-phosphosulfate synthase: 106056096.
- Adenylyl sulfate <=> 3'-Phosphoadenylyl sulfate. ATP + Adenylyl sulfate <=> ADP + 3'-Phosphoadenylyl sulfate (R00509, EC 2.7.1.25). Catalysed by 3'-phosphoadenosine 5'-phosphosulfate synthase: 106056096.
- Acetaldehyde <=> Acetate. Acetaldehyde + NAD+ + H2O <=> Acetate + NADH + H+ (R00710, EC 1.2.1.3). Catalysed by aldehyde dehydrogenase (NAD+): 106060554, 106073690, 106078329; aldehyde dehydrogenase family 9 member A1: 106072008; aldehyde dehydrogenase family 7 member A1: 106079896.
- Glycolate <=> Glyoxylate. Glycolate + NADP+ <=> Glyoxylate + NADPH + H+ (R00465, EC 1.1.1.79). Catalysed by glyoxylate/hydroxypyruvate reductase: 106050919.
- Succinate <=> Succinyl-CoA. ITP + Succinate + CoA <=> IDP + Orthophosphate + Succinyl-CoA (R00727, EC 6.2.1.4). Catalysed by succinyl-CoA synthetase alpha subunit: 106073716; succinyl-CoA synthetase beta subunit: 106056556, 106062735, 106075844.
- Pyruvate <=> Phosphoenolpyruvate. ATP + Pyruvate <=> ADP + Phosphoenolpyruvate (R00200, EC 2.7.1.40). Catalysed by pyruvate kinase: 106069831, 106072351.
- Phosphoenolpyruvate <=> 3-Phosphonopyruvate (R00661, EC 5.4.2.9). Catalysed by phosphoenolpyruvate phosphomutase: 106079080.
- Pyruvate <=> Acetyl-CoA. Pyruvate + CoA + NAD+ <=> Acetyl-CoA + CO2 + NADH + H+ (R00209, EC 1.2.1.104). Catalysed by pyruvate dehydrogenase E1 component subunit alpha: 106059908; pyruvate dehydrogenase E1 component subunit beta: 106064804; dihydrolipoyl dehydrogenase: 106077300; pyruvate dehydrogenase E2 component (dihydrolipoyllysine-residue acetyltransferase): 106069051, 106075646.
- Succinate semialdehyde <=> Succinate. Succinate semialdehyde + NAD+ + H2O <=> Succinate + NADH + H+ (R00713, EC 1.2.1.24). Catalysed by succinate-semialdehyde dehydrogenase: 106062653.
- L-Glutamate <=> L-Glutamine. 2 L-Glutamate + NAD+ <=> L-Glutamine + 2-Oxoglutarate + NADH + H+ (R00093, EC 1.4.1.14). Catalysed by glutamate synthase (NADH): 106056462.
- L-Glutamate <=> 2-Oxoglutarate. L-Glutamate + NAD+ + H2O <=> 2-Oxoglutarate + Ammonia + NADH + H+ (R00243, EC 1.4.1.3). Catalysed by glutamate dehydrogenase (NAD(P)+): 106066745.
- 2-Oxoglutarate <=> Succinyl-CoA. 2-Oxoglutarate + CoA + NAD+ <=> Succinyl-CoA + CO2 + NADH + H+ (R08549, EC 1.2.1.105). Catalysed by 2-oxoglutarate dehydrogenase E1 component: 106072020; dihydrolipoyl dehydrogenase: 106077300; 2-oxoglutarate dehydrogenase E2 component (dihydrolipoamide succinyltransferase): 106065050.
- L-Glutamate <=> 4-Aminobutanoate. L-Glutamate <=> 4-Aminobutanoate + CO2 (R00261, EC 4.1.1.15). Catalysed by glutamate decarboxylase: 106072827.
- 4-Aminobutanoate <=> Succinate semialdehyde. 4-Aminobutanoate + 2-Oxoglutarate <=> Succinate semialdehyde + L-Glutamate (R01648, EC 2.6.1.19). Catalysed by 4-aminobutyrate aminotransferase / (S)-3-amino-2-methylpropionate transaminase: 106056277, 106074755, 106077561.
- L-Glutamate <=> L-Glutamyl-tRNA(Glu). tRNA(Glu) + L-Glutamate + ATP <=> L-Glutamyl-tRNA(Glu) + Diphosphate + AMP (R05578, EC 6.1.1.17). Catalysed by glutamyl-tRNA synthetase: 106062664; bifunctional glutamyl/prolyl-tRNA synthetase: 106066203.
- 5-Aminolevulinate <=> Porphobilinogen. 2 5-Aminolevulinate <=> Porphobilinogen + 2 H2O (R00036, EC 4.2.1.24). Catalysed by porphobilinogen synthase: 106057904.
- Porphobilinogen <=> Hydroxymethylbilane. 4 Porphobilinogen + H2O <=> Hydroxymethylbilane + 4 Ammonia (R00084, EC 2.5.1.61). Catalysed by hydroxymethylbilane synthase: 106068126.
- 3-Phospho-D-glycerate <=> 3-Phosphonooxypyruvate. 3-Phospho-D-glycerate + NAD+ <=> 3-Phosphonooxypyruvate + NADH + H+ (R01513, EC 1.1.1.95). Catalysed by D-3-phosphoglycerate dehydrogenase / 2-oxoglutarate reductase: 106059569.
- D-Ribose 5-phosphate <=> 5-Phospho-alpha-D-ribose 1-diphosphate. ATP + D-Ribose 5-phosphate <=> AMP + 5-Phospho-alpha-D-ribose 1-diphosphate (R01049, EC 2.7.6.1). Catalysed by ribose-phosphate pyrophosphokinase: 106056791.
- L-Pipecolate <=> (S)-2,3,4,5-Tetrahydropyridine-2-carboxylate. L-Pipecolate + Oxygen <=> (S)-2,3,4,5-Tetrahydropyridine-2-carboxylate + Hydrogen peroxide (R02204, EC 1.5.3.7). Catalysed by sarcosine oxidase / L-pipecolate oxidase: 106061763, 106061764.
- L-2-Aminoadipate 6-semialdehyde <=> L-2-Aminoadipate. L-2-Aminoadipate 6-semialdehyde + NAD+ + H2O <=> L-2-Aminoadipate + NADH + H+ (R03102, EC 1.2.1.31). Catalysed by aldehyde dehydrogenase family 7 member A1: 106079896.
- L-2-Aminoadipate 6-semialdehyde <=> L-2-Aminoadipate. L-2-Aminoadipate 6-semialdehyde + NADP+ + H2O <=> L-2-Aminoadipate + NADPH + H+ (R03103, EC 1.2.1.31). Catalysed by aldehyde dehydrogenase family 7 member A1: 106079896.
- Hydrogen sulfide + O-Acetyl-L-serine <=> Acetate + L-Cysteine. O-Acetyl-L-serine + Hydrogen sulfide <=> L-Cysteine + Acetate (R00897, EC 2.5.1.47). Catalysed by cysteine synthase: 106061328.
- 2-Phospho-D-glycerate <=> 3-Phospho-D-glycerate (R01518, EC 5.4.2.11). Catalysed by 2,3-bisphosphoglycerate-dependent phosphoglycerate mutase: 106058281, 106058282.
- alpha-D-Glucose 6-phosphate <=> beta-D-Fructose 6-phosphate (R02740, EC 5.3.1.9). Catalysed by glucose-6-phosphate isomerase: 106063350.
- Homogentisate <=> 4-Maleylacetoacetate. Homogentisate + Oxygen <=> 4-Maleylacetoacetate (R02519, EC 1.13.11.5). Catalysed by homogentisate 1,2-dioxygenase: 106064570.
- 4-Maleylacetoacetate <=> 4-Fumarylacetoacetate (R03181, EC 5.2.1.2). Catalysed by maleylacetoacetate isomerase: 106069604, 106069607.
- 3-Fumarylpyruvate <=> Fumarate + Pyruvate. 3-Fumarylpyruvate + H2O <=> Fumarate + Pyruvate (R01085, EC 3.7.1.5). Catalysed by acylpyruvate hydrolase: 106079676.
- S-(Hydroxymethyl)glutathione <=> S-Formylglutathione. S-(Hydroxymethyl)glutathione + NAD+ <=> S-Formylglutathione + NADH + H+ (R06983, EC 1.1.1.284). Catalysed by S-(hydroxymethyl)glutathione dehydrogenase / alcohol dehydrogenase: 106073730.
- 5-Methyltetrahydrofolate <=> 5,10-Methylenetetrahydrofolate. 5-Methyltetrahydrofolate + NADP+ <=> 5,10-Methylenetetrahydrofolate + NADPH + H+ (R01224, EC 1.5.1.53). Catalysed by methylenetetrahydrofolate reductase (NADPH): 106068520.
- D-Gluconic acid <=> 6-Phospho-D-gluconate. ATP + D-Gluconic acid <=> ADP + 6-Phospho-D-gluconate (R01737, EC 2.7.1.12). Catalysed by gluconokinase: 106073613.
- Xanthine <=> Urate. Xanthine + NAD+ + H2O <=> Urate + NADH + H+ (R02103, EC 1.17.1.4). Catalysed by xanthine dehydrogenase/oxidase: 106053189, 106054344, 106054458, 106055410, 106056807, 106056890, 106056891, 106059682, 106059685, 106061888, 106062035.
- Urea <=> HCO3- + Ammonia. Urea + 2 H2O <=> HCO3- + 2 Ammonia (R13420, EC 3.5.1.5). Catalysed by urease: 106062876.
- Ammonia <=> L-Glutamine. ATP + L-Glutamate + Ammonia <=> ADP + Orthophosphate + L-Glutamine (R00253, EC 6.3.1.2). Catalysed by glutamine synthetase: 106066039, 106073755, 106076313.
- Acrylic acid <=> Acrylamide. Acrylic acid + Ammonia <=> Acrylamide + H2O (R05551, EC 3.5.1.4). Catalysed by amidase: 106075967.
- 3'-Phosphoadenylyl sulfate <=> Adenylyl sulfate. 3'-Phosphoadenylyl sulfate + H2O <=> Adenylyl sulfate + Orthophosphate (R00508, EC 3.1.3.7). Catalysed by 3'(2'), 5'-bisphosphate nucleotidase: 106056967; Golgi-resident PAP phosphatase: 106066115.
- Sulfite <=> Sulfate. Sulfite + Oxygen + H2O <=> Sulfate + Hydrogen peroxide (R00533, EC 1.8.3.1). Catalysed by sulfite oxidase: 106077010.
- Hydrogen sulfide <=> S-Sulfanylglutathione. Hydrogen sulfide + Glutathione + Quinone <=> S-Sulfanylglutathione + Hydroquinone (R11929, EC 1.8.5.8). Catalysed by eukaryotic sulfide quinone oxidoreductase: 106071872.
- S-Sulfanylglutathione <=> Sulfite. S-Sulfanylglutathione + Oxygen + H2O <=> Glutathione + Sulfite (R08678, EC 1.13.11.18). Catalysed by sulfur dioxygenase: 106064347.
- Methanethiol <=> Hydrogen sulfide. Methanethiol + Oxygen + H2O <=> Hydrogen sulfide + Formaldehyde + Hydrogen peroxide (R01851, EC 1.8.3.4). Catalysed by methanethiol oxidase: 106057747.
- Carbamoyl phosphate <=> Ammonia + CO2. 2 ATP + Ammonia + CO2 + H2O <=> 2 ADP + Orthophosphate + Carbamoyl phosphate (R00149, EC 6.3.4.16). Catalysed by carbamoyl-phosphate synthase (ammonia): 106078424.
- D-Glucose 1-phosphate <=> UDP-glucose. UTP + D-Glucose 1-phosphate <=> Diphosphate + UDP-glucose (R00289, EC 2.7.7.9). Catalysed by UTP--glucose-1-phosphate uridylyltransferase: 106051987.
- UDP-glucose <=> UDP-glucuronate. UDP-glucose + H2O + 2 NAD+ <=> UDP-glucuronate + 2 NADH + 2 H+ (R00286, EC 1.1.1.22). Catalysed by UDPglucose 6-dehydrogenase: 106064421.
- O-Phospho-L-serine <=> L-Serine. O-Phospho-L-serine + H2O <=> L-Serine + Orthophosphate (R00582, EC 3.1.3.3). Catalysed by phosphoserine phosphatase: 106067056.
- Ethanol <=> Acetaldehyde. Ethanol + NADP+ <=> Acetaldehyde + NADPH + H+ (R00746, EC 1.1.1.2). Catalysed by alcohol dehydrogenase (NADP+): 106057195.
- Ethanol <=> Acetaldehyde. Ethanol + NAD+ <=> Acetaldehyde + NADH + H+ (R00754, EC 1.1.1.1). Catalysed by S-(hydroxymethyl)glutathione dehydrogenase / alcohol dehydrogenase: 106073730.
- D-Fructose <=> D-Fructose 1-phosphate. ATP + D-Fructose <=> ADP + D-Fructose 1-phosphate (R00866, EC 2.7.1.3). Catalysed by ketohexokinase: 106058846, 106067489, 106073367.
- D-Fructose 1-phosphate <=> Glycerone phosphate. D-Fructose 1-phosphate <=> Glycerone phosphate + D-Glyceraldehyde (R02568, EC 4.1.2.13). Catalysed by fructose-bisphosphate aldolase, class I: 106068389, 106068737, 106075140.
- alpha-D-Glucose <=> beta-D-Glucose (R01602, EC 5.1.3.3). Catalysed by aldose 1-epimerase: 106057218, 106057219, 106057241.
- D-Glucono-1,5-lactone <=> D-Gluconic acid. D-Glucono-1,5-lactone + H2O <=> D-Gluconic acid (R01519, EC 3.1.1.17). Catalysed by gluconolactonase: 106059244.
- beta-D-Glucose <=> beta-D-Glucose 6-phosphate. ATP + beta-D-Glucose <=> ADP + beta-D-Glucose 6-phosphate (R01600, EC 2.7.1.1). Catalysed by hexokinase: 106068567, 106070880.
- beta-D-Glucose <=> beta-D-Glucose 6-phosphate. beta-D-Glucose + ADP <=> beta-D-Glucose 6-phosphate + AMP (R09086, EC 2.7.1.147). Catalysed by ADP-dependent glucokinase: 106074092.
- alpha-D-Glucose <=> alpha-D-Glucose 6-phosphate. ATP + alpha-D-Glucose <=> ADP + alpha-D-Glucose 6-phosphate (R01786, EC 2.7.1.1). Catalysed by hexokinase: 106068567, 106070880.
- alpha-D-Glucose <=> alpha-D-Glucose 6-phosphate. alpha-D-Glucose + ADP <=> alpha-D-Glucose 6-phosphate + AMP (R09085, EC 2.7.1.147). Catalysed by ADP-dependent glucokinase: 106074092.
- D-Glucose 1-phosphate <=> alpha-D-Glucose 6-phosphate (R00959, EC 5.4.2.2). Catalysed by phosphoglucomutase: 106064351; phosphoglucomutase / phosphopentomutase: 106068484.
- Butanoyl-CoA <=> Crotonoyl-CoA. Butanoyl-CoA + FAD <=> FADH2 + Crotonoyl-CoA (R01175, EC 1.3.8.1). Catalysed by butyryl-CoA dehydrogenase: 106068464.
- Benzoyl phosphate <=> Benzoate. Benzoyl phosphate + H2O <=> Benzoate + Orthophosphate (R01421, EC 3.6.1.7). Catalysed by acylphosphatase: 106053240.
- Pyridoxamine <=> Pyridoxal. Pyridoxamine + H2O + Oxygen <=> Pyridoxal + Ammonia + Hydrogen peroxide (R01710, EC 1.4.3.5). Catalysed by pyridoxamine 5'-phosphate oxidase: 106065920.
- Pyridoxine <=> Pyridoxal. Pyridoxine + Oxygen <=> Pyridoxal + Hydrogen peroxide (R01711, EC 1.4.3.5). Catalysed by pyridoxamine 5'-phosphate oxidase: 106065920.
- L-Threonine <=> Glycine. L-Threonine <=> Glycine + Acetaldehyde (R00751, EC 4.1.2.48). Catalysed by threonine aldolase: 106055111.
- L-Rhamnonate <=> 2-Dehydro-3-deoxy-L-rhamnonate. L-Rhamnonate <=> 2-Dehydro-3-deoxy-L-rhamnonate + H2O (R03774, EC 4.2.1.90). Catalysed by L-rhamnonate dehydratase: 106067150.
- epsilon-Caprolactone <=> 6-Hydroxyhexanoic acid. epsilon-Caprolactone + H2O <=> 6-Hydroxyhexanoic acid (R03751, EC 3.1.1.17). Catalysed by gluconolactonase: 106059244.
- 6-Hydroxyhexanoic acid <=> Adipate semialdehyde. 6-Hydroxyhexanoic acid + NADP+ <=> Adipate semialdehyde + NADPH + H+ (R05231, EC 1.1.1.2). Catalysed by alcohol dehydrogenase (NADP+): 106057195.
- LL-2,6-Diaminoheptanedioate <=> meso-2,6-Diaminoheptanedioate (R02735, EC 5.1.1.7). Catalysed by diaminopimelate epimerase: 106054536.
- meso-2,6-Diaminoheptanedioate <=> L-Lysine. meso-2,6-Diaminoheptanedioate <=> L-Lysine + CO2 (R00451, EC 4.1.1.20). Catalysed by diaminopimelate decarboxylase: 106073141.
- 3-Hydroxy-3-(4-methylpent-3-en-1-yl)glutaryl-CoA <=> 7-Methyl-3-oxo-6-octenoyl-CoA. 3-Hydroxy-3-(4-methylpent-3-en-1-yl)glutaryl-CoA <=> 7-Methyl-3-oxo-6-octenoyl-CoA + Acetate (R08090, EC 4.1.3.4). Catalysed by hydroxymethylglutaryl-CoA lyase: 106066887.
- 3-Hydroxy-5-methylhex-4-enoyl-CoA <=> 5-Methyl-3-oxo-4-hexenoyl-CoA. 3-Hydroxy-5-methylhex-4-enoyl-CoA + NAD+ <=> 5-Methyl-3-oxo-4-hexenoyl-CoA + NADH + H+ (R08094, EC 1.1.1.35). Catalysed by 3-hydroxyacyl-CoA dehydrogenase: 106057696, 106060215.
- O-Phospho-L-serine <=> 3-Phosphonooxypyruvate. O-Phospho-L-serine + 2-Oxoglutarate <=> 3-Phosphonooxypyruvate + L-Glutamate (R04173, EC 2.6.1.52). Catalysed by phosphoserine aminotransferase: 106073271.
- Chloroacetaldehyde <=> Chloroacetic acid. Chloroacetaldehyde + NAD+ + H2O <=> Chloroacetic acid + NADH + H+ (R05286, EC 1.2.1.3). Catalysed by aldehyde dehydrogenase (NAD+): 106060554, 106073690, 106078329.
- trans-3-Chloro-2-propene-1-ol <=> trans-3-Chloroallyl aldehyde. trans-3-Chloro-2-propene-1-ol + NAD+ <=> trans-3-Chloroallyl aldehyde + NADH + H+ (R05233, EC 1.1.1.1). Catalysed by S-(hydroxymethyl)glutathione dehydrogenase / alcohol dehydrogenase: 106073730.
- trans-3-Chloroallyl aldehyde <=> trans-3-Chloroacrylic acid. trans-3-Chloroallyl aldehyde + H2O <=> trans-3-Chloroacrylic acid + 2 H+ (R05237, EC 1.2.1.3). Catalysed by aldehyde dehydrogenase (NAD+): 106060554, 106073690, 106078329.
- cis-3-Chloro-2-propene-1-ol <=> cis-3-Chloroallyl aldehyde. cis-3-Chloro-2-propene-1-ol + NAD+ <=> cis-3-Chloroallyl aldehyde + NADH + H+ (R05234, EC 1.1.1.1). Catalysed by S-(hydroxymethyl)glutathione dehydrogenase / alcohol dehydrogenase: 106073730.
- cis-3-Chloroallyl aldehyde <=> cis-3-Chloroacrylic acid. cis-3-Chloroallyl aldehyde + H2O <=> cis-3-Chloroacrylic acid + 2 H+ (R05238, EC 1.2.1.3). Catalysed by aldehyde dehydrogenase (NAD+): 106060554, 106073690, 106078329.
- 1-Hydroxymethylnaphthalene <=> 1-Naphthaldehyde. 1-Hydroxymethylnaphthalene + NAD+ <=> 1-Naphthaldehyde + NADH + H+ (R06917, EC 1.1.1.1). Catalysed by S-(hydroxymethyl)glutathione dehydrogenase / alcohol dehydrogenase: 106073730.
- (2-Naphthyl)methanol <=> 2-Naphthaldehyde. (2-Naphthyl)methanol + NAD+ <=> 2-Naphthaldehyde + NADH + H+ (R06927, EC 1.1.1.1). Catalysed by S-(hydroxymethyl)glutathione dehydrogenase / alcohol dehydrogenase: 106073730.
- 2-Phenylacetamide <=> Phenylacetic acid. 2-Phenylacetamide + H2O <=> Phenylacetic acid + Ammonia (R02540, EC 3.5.1.4). Catalysed by amidase: 106075967.
- Benzamide <=> Benzoate. Benzamide + H2O <=> Benzoate + Ammonia (R05590, EC 3.5.1.4). Catalysed by amidase: 106075967.
- Citronellyl-CoA <=> Geranoyl-CoA. Citronellyl-CoA + Acceptor <=> Geranoyl-CoA + Reduced acceptor (R08089, EC 1.3.99.-). Catalysed by citronellyl-CoA dehydrogenase: 106073984.
- L-Fuconate <=> 2-Dehydro-3-deoxy-L-fuconate. L-Fuconate <=> 2-Dehydro-3-deoxy-L-fuconate + H2O (R03688, EC 4.2.1.68). Catalysed by L-fuconate dehydratase: 106069168.

[Other genes on the map]
- 106078598: alpha-methylacyl-CoA racemase [K01796; EC 5.1.99.4]
- 106061172: L-fucose mutarotase [K02431; EC 5.1.3.29]
- 106059308: dihydrolipoamide dehydrogenase-binding protein of pyruvate dehydrogenase complex [K13997]

[Modules complete in this genome]
- Pentose phosphate pathway (Pentose phosphate cycle) (M00004)
- Pentose phosphate pathway, oxidative phase, glucose-6P => ribulose-5P (M00006)
- Pentose phosphate pathway, non-oxidative phase, fructose-6P => ribose-5P (M00007)
